# Alanine, aspartate and glutamate metabolism - Rhodococcus erythropolis BG43
KEGG pathway reb00250
Organism: Rhodococcus erythropolis BG43 (Prokaryotes > Bacteria > Actinomycetota > Rhodococcus)
The steps and any description are KEGG's general ones. This genome's genes are matched to them by orthology.
Only part of this genome's gene assignments is listed here.
Class: Metabolism > Amino acid metabolism

GABA (gamma-Aminobutyrate) shunt (module M00027, complete in this genome)
1. L-Glutamate => 4-Aminobutanoate. L-Glutamate <=> 4-Aminobutanoate + CO2 (R00261, EC 4.1.1.15). Catalysed by glutamate decarboxylase: XU06_16420.
2. 4-Aminobutanoate <=> Succinate semialdehyde. 4-Aminobutanoate + 2-Oxoglutarate <=> Succinate semialdehyde + L-Glutamate (R01648, EC 2.6.1.19). Catalysed by 4-aminobutyrate aminotransferase / (S)-3-amino-2-methylpropionate transaminase / 5-aminovalerate transaminase: XU06_03035, XU06_26805.
3. Succinate semialdehyde => Succinate. Succinate semialdehyde + NAD+ + H2O <=> Succinate + NADH + H+ (R00713, EC 1.2.1.16). Catalysed by succinate-semialdehyde dehydrogenase / glutarate-semialdehyde dehydrogenase: XU06_00480, XU06_03040, XU06_20990, XU06_25150. Alternatively: Succinate semialdehyde + NADP+ + H2O <=> Succinate + NADPH + H+ (R00714, EC 1.2.1.16, 1.2.1.79). Catalysed by succinate-semialdehyde dehydrogenase / glutarate-semialdehyde dehydrogenase: XU06_00480, XU06_03040, XU06_20990, XU06_25150.

Further reactions
- L-Glutamate <=> Ammonia + 2-Oxoglutarate. L-Glutamate + NAD+ + H2O <=> 2-Oxoglutarate + Ammonia + NADH + H+ (R00243, EC 1.4.1.2). Catalysed by glutamate dehydrogenase: XU06_03025, XU06_17920, XU06_24710.
- L-Glutamate <=> Ammonia + 2-Oxoglutarate. L-Glutamate + NADP+ + H2O <=> 2-Oxoglutarate + Ammonia + NADPH + H+ (R00248, EC 1.4.1.13, 1.4.1.4). Catalysed by glutamate dehydrogenase (NADP+): XU06_17990; glutamate synthase (NADPH) large chain: XU06_00245, XU06_15650, XU06_27340; glutamate synthase (NADPH) small chain: gltD (XU06_00250), gltD (XU06_15645).
- L-Glutamine + 2-Oxoglutarate => L-Glutamate. 2 L-Glutamate + NADP+ <=> L-Glutamine + 2-Oxoglutarate + NADPH + H+ (R00114, EC 1.4.1.13). Catalysed by glutamate synthase (NADPH) large chain: XU06_00245, XU06_15650, XU06_27340; glutamate synthase (NADPH) small chain: gltD.
- L-Glutamate => L-Glutamine. ATP + L-Glutamate + Ammonia <=> ADP + Orthophosphate + L-Glutamine (R00253, EC 6.3.1.2). Catalysed by glutamine synthetase: XU06_16840, XU06_16970, XU06_17980, XU06_24645, XU06_29090.
- L-Glutamine => Ammonia + L-Glutamate. L-Glutamine + H2O <=> L-Glutamate + Ammonia (R00256, EC 3.5.1.2, 6.3.5.5). Catalysed by glutaminase: XU06_13280; carbamoyl-phosphate synthase large subunit: carB (XU06_13955); carbamoyl-phosphate synthase small subunit: XU06_13950; phosphoribosylformylglycinamidine synthase subunit PurQ / glutaminase: XU06_04970.
- L-Glutamine => Carbamoyl phosphate. 2 ATP + L-Glutamine + HCO3- + H2O <=> 2 ADP + Orthophosphate + L-Glutamate + Carbamoyl phosphate (R00575, EC 6.3.5.5). Catalysed by carbamoyl-phosphate synthase large subunit: carB; carbamoyl-phosphate synthase small subunit: XU06_13950.
- L-Glutamine => D-Glucosamine 6-phosphate. L-Glutamine + D-Fructose 6-phosphate <=> L-Glutamate + D-Glucosamine 6-phosphate (R00768, EC 2.6.1.16). Catalysed by glutamine---fructose-6-phosphate transaminase (isomerizing): XU06_09380.
- L-Glutamine => 5-Phosphoribosylamine. 5-Phosphoribosylamine + Diphosphate + L-Glutamate <=> L-Glutamine + 5-Phospho-alpha-D-ribose 1-diphosphate + H2O (R01072, EC 2.4.2.14). Catalysed by amidophosphoribosyltransferase: XU06_23290.
- (S)-1-Pyrroline-5-carboxylate <=> L-Glutamate. (S)-1-Pyrroline-5-carboxylate + NAD+ + 2 H2O <=> L-Glutamate + NADH + H+ (R00707, EC 1.2.1.88). Catalysed by 1-pyrroline-5-carboxylate dehydrogenase: XU06_22330.
- (S)-1-Pyrroline-5-carboxylate <=> L-Glutamate. (S)-1-Pyrroline-5-carboxylate + NADP+ + 2 H2O <=> L-Glutamate + NADPH + H+ (R00708, EC 1.2.1.88). Catalysed by 1-pyrroline-5-carboxylate dehydrogenase: XU06_22330.
- L-Alanine <=> Pyruvate. L-Alanine + 2-Oxoglutarate <=> Pyruvate + L-Glutamate (R00258, EC 2.6.1.2). Catalysed by alanine-synthesizing transaminase: XU06_04975, XU06_06520.
- Pyruvate => L-Alanine. L-Alanine + NAD+ + H2O <=> Pyruvate + Ammonia + NADH + H+ (R00396, EC 1.4.1.1). Catalysed by alanine dehydrogenase: XU06_04110.
- L-Aspartate <=> Oxaloacetate. L-Aspartate + 2-Oxoglutarate <=> Oxaloacetate + L-Glutamate (R00355, EC 2.6.1.1). Catalysed by aspartate aminotransferase: XU06_01510.
- L-Aspartate => Oxaloacetate. L-Aspartate + H2O + Oxygen <=> Oxaloacetate + Ammonia + Hydrogen peroxide (R00357, EC 1.4.3.16). Catalysed by L-aspartate oxidase: XU06_16130.
- L-Asparagine => L-Aspartate. L-Asparagine + H2O <=> L-Aspartate + Ammonia (R00485, EC 3.5.1.1). Catalysed by L-asparaginase: XU06_27195.
- L-Aspartate => Fumarate. L-Aspartate <=> Fumarate + Ammonia (R00490, EC 4.3.1.1). Catalysed by aspartate ammonia-lyase: aspA (XU06_27185).
- L-Aspartate <=> D-Aspartate (R00491, EC 5.1.1.13). Catalysed by aspartate racemase: XU06_26360.
- L-Aspartate <=> L-Asparagine. ATP + L-Aspartate + L-Glutamine + H2O <=> AMP + Diphosphate + L-Asparagine + L-Glutamate (R00578, EC 6.3.5.4). Catalysed by asparagine synthase (glutamine-hydrolysing): XU06_16740.
- L-Aspartate => N6-(1,2-Dicarboxyethyl)-AMP. GTP + IMP + L-Aspartate <=> GDP + Orthophosphate + N6-(1,2-Dicarboxyethyl)-AMP (R01135, EC 6.3.4.4). Catalysed by adenylosuccinate synthase: XU06_07000, XU06_24410.
- N6-(1,2-Dicarboxyethyl)-AMP => Fumarate. N6-(1,2-Dicarboxyethyl)-AMP <=> Fumarate + AMP (R01083, EC 4.3.2.2). Catalysed by adenylosuccinate lyase: XU06_04860.
- L-Aspartate => N-Carbamoyl-L-aspartate. Carbamoyl phosphate + L-Aspartate <=> Orthophosphate + N-Carbamoyl-L-aspartate (R01397, EC 2.1.3.2). Catalysed by aspartate carbamoyltransferase catalytic subunit: XU06_13935.
- L-Aspartate => N-(L-Arginino)succinate. ATP + L-Citrulline + L-Aspartate <=> AMP + Diphosphate + N-(L-Arginino)succinate (R01954, EC 6.3.4.5). Catalysed by argininosuccinate synthase: XU06_15360.
- N-(L-Arginino)succinate => Fumarate. N-(L-Arginino)succinate <=> Fumarate + L-Arginine (R01086, EC 4.3.2.1). Catalysed by argininosuccinate lyase: XU06_15355.

Modules complete in this genome
- GABA (gamma-Aminobutyrate) shunt (M00027)
